One subsystem of lb-wt_exponential_phaseContext_Model (extrevaro/e-merlin), a genome-scale metabolic model of Pseudomonas putida KT2440: 53 reactions and 76 genes.
The model file names no subsystems; reactions are grouped by the subsystem or pathway that their identifiers have in BiGG, VMH, KEGG or MetaCyc, so a group may be only a fragment of its pathway.

1. Allantoate amidohydrolase, EC 3.5.3.9
   Allantoate + 2 H+ + 2 H2O => CO2 + 2 Ammonium + (-)-Ureidoglycolate  (cytosol)
   Genes: PP_0614 or PP_3530 or PP_4034

2. Altronate hydrolase, EC 4.2.1.7
   D-Altronate => 2-Dehydro-3-deoxy-D-gluconate + H2O  (cytosol)
   Genes: PP_2834

3. 2-dehydro-3-deoxygluconokinase, EC 2.7.1.178, 2.7.1.45
   2-Dehydro-3-deoxy-D-gluconate + ATP C10H12N5O13P3 => 2-Dehydro-3-deoxy-D-gluconate 6-phosphate + ADP C10H12N5O10P2 + H+  (cytosol)
   Genes: PP_3378

4. Arginine deiminase, EC 3.5.3.6
   L-Arginine + H2O => L-Citrulline + Ammonium  (cytosol)
   Genes: PP_1001

5. Cytidine hydrolase, EC 3.2.2.3, 3.2.2.8
   Cytidine + H2O => Cytosine + D-Ribose  (cytosol)
   Genes: PP_2460

6. Ribokinase, EC 2.7.1.15
   ATP C10H12N5O13P3 + D-Ribose => ADP C10H12N5O10P2 + H+ + Alpha-D-Ribose 5-phosphate  (cytosol)
   Genes: PP_2458

7. Phosphopentomutase, EC 5.4.2, 5.4.2.2, 5.4.2.7
   Alpha-D-Ribose 1-phosphate <=> Alpha-D-Ribose 5-phosphate  (cytosol)
   Genes: PP_1777 or PP_5288

8. 2,3-dehydroadipyl-CoA hydratase, EC 4.2.1.17
   2,3-dehydroadipyl-CoA + H2O <=> (3S)-3-Hydroxyadipyl-CoA  (cytosol)
   Genes: PP_3284

9. 3-hydroxyadipyl-CoA dehydrogenase (NAD+), EC 1.1.1.157, 1.1.1.35
   (3S)-3-Hydroxyadipyl-CoA + Nicotinamide adenine dinucleotide <=> H+ + Nicotinamide adenine dinucleotide - reduced + 3-Oxoadipyl-CoA  (cytosol)
   Genes: PP_3282

10. Fructose-1-phosphate kinase, EC 2.7.1.56
   ATP C10H12N5O13P3 + D-Fructose 1-phosphate => ADP C10H12N5O10P2 + D-Fructose 1,6-bisphosphate + H+  (cytosol)
   Genes: PP_0794

11. Glycerol-2-phosphate phosphatase, EC 3.1.3.19
   Glycerol 2-phosphate + H2O => Glycerol + Phosphate  (cytosol)
   Genes: PP_0838

12. Glycerol kinase, EC 2.7.1.30
   ATP C10H12N5O13P3 + Glycerol => ADP C10H12N5O10P2 + H+ + Glycerol 3-phosphate  (cytosol)
   Genes: PP_1075

13. Glycerol-3-phosphate dehydrogenase (NADP), EC 1.1.1.94
   Glycerol 3-phosphate + Nicotinamide adenine dinucleotide phosphate <=> Dihydroxyacetone phosphate + H+ + Nicotinamide adenine dinucleotide phosphate - reduced  (cytosol)
   Genes: PP_4169

14. Alcohol dehydrogenase (glycerol), EC 1.1.1.21, 1.1.1.72
   D-Glyceraldehyde + H+ + Nicotinamide adenine dinucleotide - reduced <=> Glycerol + Nicotinamide adenine dinucleotide  (cytosol)
   Genes: PP_0545 or PP_1616 or PP_2694

15. Galactarate dehydratase, EC 4.2.1.42
   D-Galactarate => 5-Dehydro-4-deoxy-D-glucarate + H2O  (cytosol)
   Genes: PP_3601

16. Gamma-glutamyl-gamma-aminobutyric acid hydrolase, EC 3.5.1.94
   Gamma-glutamyl-gamma aminobutyric acid + H2O => 4-Aminobutanoate + L-Glutamate  (cytosol)
   Genes: PP_1842 or PP_2179 or PP_3598 or PP_5298

17. Gamma glutamyl putrescine synthase, EC 6.3.1.11
   ATP C10H12N5O13P3 + L-Glutamate + Putrescine => ADP C10H12N5O10P2 + Gamma-glutamyl-putrescine + H+ + Phosphate  (cytosol)
   Genes: PP_2178 or PP_3148 or PP_4399 or PP_4547 or PP_5183 or PP_5184 or PP_5299

18. Gamma glutamyl putrescine oxidase
   Gamma-glutamyl-putrescine + H2O + O2 => Gamma-glutamyl-gamma-butyraldehyde + Hydrogen peroxide + Ammonium  (cytosol)
   Genes: PP_2448 or PP_3146 or PP_4020 or PP_4548 or PP_5273

19. Glucarate dehydratase, EC 4.2.1.40
   D-Glucarate => 5-Dehydro-4-deoxy-D-glucarate + H2O  (cytosol)
   Genes: PP_4757

20. Gluconokinase, EC 2.7.1.12
   ATP C10H12N5O13P3 + D-Gluconate => 6-Phospho-D-gluconate + ADP C10H12N5O10P2 + H+  (cytosol)
   Genes: PP_3416

21. Hydroxypyruvate isomerase, EC 5.3.1.22
   Hydroxypyruvate <=> 2-Hydroxy-3-oxopropanoate  (cytosol)
   Genes: PP_4298

22. Tartronate semialdehyde reductase, EC 1.1.1, 1.1.1.60
   2-Hydroxy-3-oxopropanoate + H+ + Nicotinamide adenine dinucleotide - reduced <=> (R)-Glycerate + Nicotinamide adenine dinucleotide  (cytosol)
   Genes: PP_4299

23. Hydroxypyruvate reductase (NADPH), EC 1.1.1, 1.1.1.79, 1.1.1.81
   H+ + Hydroxypyruvate + Nicotinamide adenine dinucleotide phosphate - reduced => (R)-Glycerate + Nicotinamide adenine dinucleotide phosphate  (cytosol)
   Genes: PP_4300

24. Lactaldehyde dehydrogenase, EC 1.2.1.22
   L-Lactaldehyde + H2O + Nicotinamide adenine dinucleotide => 2 H+ + L-Lactate + Nicotinamide adenine dinucleotide - reduced  (cytosol)
   Genes: PP_0545 or PP_2694

25. 3-Methylbutanoyl-CoA:(acceptor) 2,3-oxidoreductase, EC 1.3.8.4, 1.3.8.7, 1.3.99.10
   Flavin adenine dinucleotide oxidized + Isovaleryl-CoA => 3-Methylbut-2-enoyl-CoA + Flavin adenine dinucleotide reduced  (cytosol)
   Genes: PP_4064

26. 2-methylcitrate dehydratase, EC 4.2.1.79
   2-Methylcitrate => Cis-2-Methylaconitate + H2O  (cytosol)
   Genes: PP_2338

27. Methylisocitrate lyase, EC 4.1.3.30
   Methylisocitrate <=> Succinate + Pyruvate  (cytosol)
   Genes: PP_2334

28. Propanoyl-CoA: succinate CoA-transferase, EC 2.8.3.1
   Propanoyl-CoA + Succinate => Propionate (n-C3:0) + Succinyl-CoA  (cytosol)
   Genes: PP_0154

29. Phosphoglycolate phosphatase, EC 3.1.3.18
   2-Phosphoglycolate + H2O => Glycolate C2H3O3 + Phosphate  (cytosol)
   Genes: PP_0416 or PP_1764

30. Phosphoglucomutase, EC 5.4.2.2, 5.4.2.5, 5.4.2.8
   D-Glucose 1-phosphate <=> D-Glucose 6-phosphate  (cytosol)
   Genes: PP_1777 or PP_3578 or PP_5288

31. Phosphomannomutase, EC 5.4.2.8
   D-Mannose 1-phosphate <=> D-Mannose 6-phosphate  (cytosol)
   Genes: PP_1777 or PP_5288

32. Mannose-6-phosphate isomerase, EC 5.3.1.8
   D-Mannose 6-phosphate <=> D-Fructose 6-phosphate  (cytosol)
   Genes: PP_1277 or PP_1776

33. Ribose 1-phosphokinase
   ATP C10H12N5O13P3 + Alpha-D-Ribose 1-phosphate => ADP C10H12N5O10P2 + H+ + D-Ribose 1,5-bisphosphate  (cytosol)

34. Ribose-1,5-bisphosphokinase, EC 2.7.4.23
   ATP C10H12N5O13P3 + D-Ribose 1,5-bisphosphate => ADP C10H12N5O10P2 + 5-Phospho-alpha-D-ribose 1-diphosphate  (cytosol)
   Genes: PP_4469

35. Ring 1,2-epoxyphenylacetyl-CoA isomerase (oxepin-CoA forming)
   Ring 1,2-epoxyphenylacetyl-CoA <=> 2-oxepin-2(3H)-ylideneacetyl-CoA  (cytosol)
   Genes: PP_3283

36. Oxepin-CoA hydrolase/ 3-oxo-5,6-dehydrosuberyl-CoA semialdehyde dehydrogenase (NADP+)
   2-oxepin-2(3H)-ylideneacetyl-CoA + 2 H2O + Nicotinamide adenine dinucleotide phosphate => 3-oxo-5,6-dehydrosuberyl-CoA + 2 H+ + Nicotinamide adenine dinucleotide phosphate - reduced  (cytosol)
   Genes: PP_3270

37. Taurine dioxygenase, EC 1.14.11.17
   2-Oxoglutarate + O2 + Taurine C2H7NO3S => Aminoacetaldehyde + CO2 + H+ + Sulfite + Succinate  (cytosol)
   Genes: PP_0169 or PP_0230

38. UDPglucose 4-epimerase, EC 5.1.3.2
   UDPglucose <=> UDPgalactose  (cytosol)
   Genes: PP_0551 or PP_1803 or PP_3129

39. Uridine hydrolase, EC 3.2.2.3
   H2O + Uridine => D-Ribose + Uracil  (cytosol)
   Genes: PP_2460

40. Acyl-CoA dehydrogenase (pentanoyl-CoA)
   Flavin adenine dinucleotide oxidized + Pentanoyl-CoA <=> Flavin adenine dinucleotide reduced + Pent-2-enoyl-CoA  (cytosol)
   Genes: PP_1893 or PP_2216

41. 2-hydroxyethyldisulfide reductase
   2 Reduced glutathione + 2-hydroxyethyldisulfide => Oxidized glutathione + 2 Mercaptoethanol  (cytosol)
   Genes: PP_2933

42. Aldehyde dehydrogenase (acetaldehyde, NADP), EC 1.2.1.-, 1.2.1.4, 1.2.1.5
   Acetaldehyde + H2O + Nicotinamide adenine dinucleotide phosphate => Acetate + 2 H+ + Nicotinamide adenine dinucleotide phosphate - reduced  (cytosol)
   Genes: PP_2492

43. NADPH-dependent curcumin reductase
   H+ + Nicotinamide adenine dinucleotide phosphate - reduced + Curcumin => Nicotinamide adenine dinucleotide phosphate + Dihydrocurcumin  (cytosol)
   Genes: PP_2476

44. NADPH-dependent dihydrocurcumin reductase
   H+ + Nicotinamide adenine dinucleotide phosphate - reduced + Dihydrocurcumin => Nicotinamide adenine dinucleotide phosphate + Tetrahydrocurcumin  (cytosol)
   Genes: PP_2476

45. Arabinose-5-phosphate isomerase, EC 5.3.1.13
   D-Ribulose 5-phosphate <=> D-Arabinose 5-phosphate  (cytosol)
   Genes: PP_0957 or PP_1806

46. Adenosine hydrolase, EC 3.2.2.1, 3.2.2.7, 3.2.2.8
   Adenosine + H2O => Adenine + D-Ribose  (cytosol)
   Genes: PP_2460

47. Aldehyde dehydrogenase (phenylacetaldehyde, NAD), EC 1.2.1.39, 1.2.1.5
   H2O + Nicotinamide adenine dinucleotide + Phenylacetaldehyde => 2 H+ + Nicotinamide adenine dinucleotide - reduced + Phenylacetic acid  (cytosol)
   Genes: PP_2680 or (PP_3463 and PP_3464 and PP_3465)

48. Phenylacetate-CoA ligase, EC 6.2.1.30
   ATP C10H12N5O13P3 + Coenzyme A + Phenylacetic acid => AMP C10H12N5O7P + Diphosphate + Phenylacetyl-CoA  (cytosol)
   Genes: PP_3279

49. Aldehyde dehydrogenase (acetaldehyde, NAD), EC 1.2.1.3, 1.2.1.5
   Acetaldehyde + H2O + Nicotinamide adenine dinucleotide => Acetate + 2 H+ + Nicotinamide adenine dinucleotide - reduced  (cytosol)
   Genes: PP_0545 or PP_2589 or PP_2694

50. Maltooligosyltrehalose trehalohydrolase (maltosyltrehalose)
   H2O + Maltosyltrehalose => Maltose C12H22O11 + Trehalose  (cytosol)
   Genes: PP_4051

51. Maltose trehalose isomerase, EC 5.4.99.16
   Trehalose <=> Maltose C12H22O11  (cytosol)
   Genes: PP_2918 or PP_4059

52. Amylomaltase (maltotriose), EC 2.4.1.25
   Maltose C12H22O11 + Maltotriose C18H32O16 <=> D-Glucose + Maltotetraose  (cytosol)
   Genes: PP_4052

53. Maltooligosyltrehalose synthase (maltotetraose)
   Maltotetraose => Maltosyltrehalose  (cytosol)
   Genes: PP_4053

Genes: PP_0614, PP_3530, PP_4034, PP_2834, PP_1001, PP_2460, PP_3284, PP_0794, PP_0838, PP_4169, PP_3601, PP_1842, PP_2179, PP_3598, PP_5298, PP_2448, PP_3146, PP_4020, PP_4548, PP_5273, PP_2178, PP_3148, PP_4399, PP_4547, PP_5183, PP_5184, PP_5299, PP_4757, PP_1075, PP_3416, PP_3282, PP_4298, PP_4300, PP_0545, PP_2694, PP_1277, PP_1776, PP_4064, PP_2338, PP_2334, PP_4051, PP_4053, PP_2918, PP_4059, PP_3270, PP_3279, PP_0416, PP_1764, PP_1777, PP_3578, PP_5288, PP_0154, PP_4469, PP_2458, PP_3283, PP_0169, PP_0230, PP_4299, PP_0551, PP_1803, PP_3129, PP_1893, PP_2216, PP_2933, PP_2492, PP_4052, PP_2476, PP_0957, PP_1806, PP_1616, PP_2680, PP_3463, PP_3464, PP_3465, PP_2589, PP_3378

Subsystem: Alternate Carbon Metabolism